# Glycine, serine and threonine metabolism - Pantoea sp. SO10
KEGG pathway pans00260
Organism: Pantoea sp. SO10 (Prokaryotes > Bacteria > Enterobacteria > Pantoea)
Genes are placed on KEGG's reference pathway by orthology. The organism may not use every step.
Class: Metabolism > Amino acid metabolism

Threonine biosynthesis, aspartate => homoserine => threonine (module M00018, complete in this genome):
1. L-Aspartate => 4-Phospho-L-aspartate. ATP + L-Aspartate <=> ADP + 4-Phospho-L-aspartate (R00480, EC 2.7.2.4). Catalysed by aspartate kinase: lysC (FCN45_01290); bifunctional aspartokinase / homoserine dehydrogenase 1: thrA (FCN45_03120); bifunctional aspartokinase / homoserine dehydrogenase 2: FCN45_18780.
2. 4-Phospho-L-aspartate => L-Aspartate 4-semialdehyde. L-Aspartate 4-semialdehyde + Orthophosphate + NADP+ <=> 4-Phospho-L-aspartate + NADPH + H+ (R02291, EC 1.2.1.11). Catalysed by aspartate-semialdehyde dehydrogenase: asd (FCN45_01310).
3. L-Aspartate 4-semialdehyde <=> L-Homoserine. L-Homoserine + NAD+ <=> L-Aspartate 4-semialdehyde + NADH + H+ (R01773, EC 1.1.1.3). Catalysed by bifunctional aspartokinase / homoserine dehydrogenase 1: thrA; bifunctional aspartokinase / homoserine dehydrogenase 2: FCN45_18780. Alternatively: L-Homoserine + NADP+ <=> L-Aspartate 4-semialdehyde + NADPH + H+ (R01775, EC 1.1.1.3). Catalysed by bifunctional aspartokinase / homoserine dehydrogenase 1: thrA; bifunctional aspartokinase / homoserine dehydrogenase 2: FCN45_18780.
4. L-Homoserine => O-Phospho-L-homoserine. ATP + L-Homoserine <=> ADP + O-Phospho-L-homoserine (R01771, EC 2.7.1.39). Catalysed by homoserine kinase: thrB (FCN45_03125).
5. O-Phospho-L-homoserine => L-Threonine. O-Phospho-L-homoserine + H2O <=> L-Threonine + Orthophosphate (R01466, EC 4.2.3.1). Catalysed by threonine synthase: thrC (FCN45_03130).

Serine biosynthesis, glycerate-3P => serine (module M00020, complete in this genome):
1. 3-Phospho-D-glycerate <=> 3-Phosphonooxypyruvate. 3-Phospho-D-glycerate + NAD+ <=> 3-Phosphonooxypyruvate + NADH + H+ (R01513, EC 1.1.1.95). Catalysed by D-3-phosphoglycerate dehydrogenase / 2-oxoglutarate reductase: FCN45_02770, FCN45_03575, serA (FCN45_15470), FCN45_23490.
2. 3-Phosphonooxypyruvate <=> O-Phospho-L-serine. O-Phospho-L-serine + 2-Oxoglutarate <=> 3-Phosphonooxypyruvate + L-Glutamate (R04173, EC 2.6.1.52). Catalysed by phosphoserine aminotransferase: serC (FCN45_06830).
3. O-Phospho-L-serine => L-Serine. O-Phospho-L-serine + H2O <=> L-Serine + Orthophosphate (R00582, EC 3.1.3.3). Catalysed by phosphoserine phosphatase: FCN45_02985.

Betaine biosynthesis, choline => betaine (module M00555, complete in this genome):
1. Choline => Betaine aldehyde. Choline + Acceptor <=> Betaine aldehyde + Reduced acceptor (R01025, EC 1.1.99.1). Catalysed by choline dehydrogenase: betA (FCN45_22345).
2. Betaine aldehyde => Betaine. Betaine aldehyde + NAD+ + H2O <=> Betaine + NADH + 2 H+ (R02565, EC 1.2.1.8). Catalysed by betaine-aldehyde dehydrogenase: betB (FCN45_22350). Alternatively: Betaine aldehyde + NADP+ + H2O <=> Betaine + NADPH + 2 H+ (R02566, EC 1.2.1.8). Catalysed by betaine-aldehyde dehydrogenase: betB.

Glycine cleavage system (module M00621, complete in this genome):
1. Glycine + Lipoylprotein <=> [Protein]-S8-aminomethyldihydrolipoyllysine + CO2 (R03425, EC 1.4.4.2). Catalysed by glycine cleavage system P protein (glycine dehydrogenase): gcvP (FCN45_15420).
2. [Protein]-S8-aminomethyldihydrolipoyllysine + Tetrahydrofolate <=> Dihydrolipoylprotein + 5,10-Methylenetetrahydrofolate + Ammonia (R04125, EC 2.1.2.10). Catalysed by glycine cleavage system T protein (aminomethyltransferase): gcvT (FCN45_15430).
3. Dihydrolipoylprotein => Lipoylprotein. Dihydrolipoylprotein + NAD+ <=> Lipoylprotein + NADH + H+ (R03815, EC 1.8.1.4). Catalysed by dihydrolipoyl dehydrogenase: lpdA (FCN45_03540).
4. From the substrate of step 2: Glycine + Tetrahydrofolate => Ammonia + 5,10-Methylenetetrahydrofolate. Glycine + Tetrahydrofolate + NAD+ <=> 5,10-Methylenetetrahydrofolate + Ammonia + CO2 + NADH + H+ (R01221, EC 1.4.1.27). Catalysed by glycine cleavage system P protein (glycine dehydrogenase): gcvP; dihydrolipoyl dehydrogenase: lpdA; glycine cleavage system T protein (aminomethyltransferase): gcvT; glycine cleavage system H protein: gcvH (FCN45_15425).

Further reactions:
* L-Aspartate 4-semialdehyde => L-2,4-Diaminobutanoate. L-Glutamate + L-Aspartate 4-semialdehyde <=> 2-Oxoglutarate + L-2,4-Diaminobutanoate (R06977, EC 2.6.1.76). Catalysed by diaminobutyrate-2-oxoglutarate transaminase: FCN45_19610.
* Glycine <=> L-Serine. 5,10-Methylenetetrahydrofolate + Glycine + H2O <=> Tetrahydrofolate + L-Serine (R00945, EC 2.1.2.1). Catalysed by glycine hydroxymethyltransferase: FCN45_14325.
* L-Serine => Pyruvate. L-Serine <=> Pyruvate + Ammonia (R00220, EC 4.3.1.17, 4.3.1.19). Catalysed by L-serine dehydratase: FCN45_10815; threonine dehydratase: ilvA (FCN45_18630).
* L-2,4-Diaminobutanoate => 1,3-Diaminopropane. L-2,4-Diaminobutanoate <=> 1,3-Diaminopropane + CO2 (R07650, EC 4.1.1.86). Catalysed by L-2,4-diaminobutyrate decarboxylase: FCN45_19615.
* L-Threonine <=> Glycine. L-Threonine <=> Glycine + Acetaldehyde (R00751, EC 4.1.2.48). Catalysed by threonine aldolase: ltaE (FCN45_06720).
* Glycine <=> L-2-Amino-3-oxobutanoic acid. Acetyl-CoA + Glycine <=> CoA + L-2-Amino-3-oxobutanoic acid (R00371, EC 2.3.1.29). Catalysed by glycine C-acetyltransferase: FCN45_19030.
* Glycine <=> L-Allothreonine. L-Allothreonine <=> Glycine + Acetaldehyde (R06171, EC 4.1.2.48). Catalysed by threonine aldolase: ltaE.
* L-Allothreonine => L-2-Amino-3-oxobutanoic acid. L-Allothreonine + NADP+ <=> L-2-Amino-3-oxobutanoic acid + NADPH + H+ (R10851, EC 1.1.1.381). Catalysed by 3-hydroxy acid dehydrogenase / malonic semialdehyde reductase: ydfG (FCN45_09820).
* L-Threonine => 2-Oxobutanoate. L-Threonine <=> 2-Oxobutanoate + Ammonia (R00996, EC 4.3.1.19). Catalysed by threonine dehydratase: ilvA.
* L-Threonine => L-2-Amino-3-oxobutanoic acid. L-Threonine + NAD+ <=> L-2-Amino-3-oxobutanoic acid + NADH + H+ (R01465, EC 1.1.1.103). Catalysed by threonine 3-dehydrogenase: FCN45_19035.
* L-Serine <=> D-Serine (R00589, EC 5.1.1.10). Catalysed by amino-acid racemase: FCN45_21055.
* L-Serine => Phosphatidylserine. CDP-diacylglycerol + L-Serine <=> CMP + Phosphatidylserine (R01800, EC 2.7.8.8). Catalysed by CDP-diacylglycerol---serine O-phosphatidyltransferase: pssA (FCN45_14660).
* L-Serine => L-Tryptophan. L-Serine + Indoleglycerol phosphate <=> L-Tryptophan + D-Glyceraldehyde 3-phosphate + H2O (R02722, EC 4.2.1.20). Catalysed by tryptophan synthase alpha chain: trpA (FCN45_10460); tryptophan synthase beta chain: trpB (FCN45_10455).
* D-Glycerate <=> Hydroxypyruvate. D-Glycerate + NAD+ <=> Hydroxypyruvate + NADH + H+ (R01388, EC 1.1.1.81). Catalysed by glyoxylate/hydroxypyruvate/2-ketogluconate reductase: ghrB (FCN45_00110); glyoxylate/hydroxypyruvate reductase: ghrA (FCN45_07955), FCN45_22445.
* D-Glycerate <=> Hydroxypyruvate. D-Glycerate + NADP+ <=> Hydroxypyruvate + NADPH + H+ (R01392, EC 1.1.1.79, 1.1.1.81). Catalysed by glyoxylate/hydroxypyruvate/2-ketogluconate reductase: ghrB; glyoxylate/hydroxypyruvate reductase: ghrA, FCN45_22445.
* D-Glycerate => 2-Phospho-D-glycerate. D-Glycerate + ATP <=> 2-Phospho-D-glycerate + ADP (R08572, EC 2.7.1.165). Catalysed by glycerate 2-kinase: FCN45_15020.
* 2-Phospho-D-glycerate <=> 3-Phospho-D-glycerate (R01518, EC 5.4.2.11). Catalysed by 2,3-bisphosphoglycerate-dependent phosphoglycerate mutase: gpmA (FCN45_05990); 2,3-bisphosphoglycerate-dependent phosphoglycerate mutase: gpmB (FCN45_03090).

Modules complete in this genome:
* Serine biosynthesis, glycerate-3P => serine (M00020)
* Threonine biosynthesis, aspartate => homoserine => threonine (M00018)
* Betaine biosynthesis, choline => betaine (M00555)
* Glycine cleavage system (M00621)
